Methionine Metabolism in an organism or community that the file does not name
Subsystem of SRR9205993.asm1 (Gibbons-Lab/2021_microbiome_course_data), a genome-scale metabolic model of an organism or community that the file does not name. It holds 27 reactions and 18 genes.
The model file names no subsystems; reactions are grouped by the subsystem or pathway that their identifiers have in BiGG, VMH, KEGG or MetaCyc, so a group may be only a fragment of its pathway.

- 1,2-Dihydroxy-5-(methylthio)pent-1-en-3-one + O2 → 4-Methylthio-2-oxobutanoate + Formate + H+ in the cytosol. Acireductone dioxygenase (EC 1.13.11.54), no gene assigned.
- 4-Methylthio-2-oxobutanoate + L-Glutamate ⇌ 2-Oxoglutarate + H+ + L-Methionine in the cytosol. Methionine transaminase (EC 2.6.1.5, 2.6.1.57), encoded by k141_43_48.
- ATP + H2O + L-Methionine → S-Adenosyl-L-methionine + Phosphate + Diphosphate in the cytosol. Methionine adenosyltransferase (EC 2.5.1.6), encoded by k141_21_30.
- S-Adenosyl-L-methionine + Cytosine ⇌ 5-Methylcytosine + S-Adenosyl-L-homocysteine + H+ in the cytosol. Cytosine 5 methyltransferase (EC 2.1.1.37), no gene assigned.
- S-Adenosyl-L-homocysteine + H2O → Adenine + S-Ribosyl-L-homocysteine in the cytosol. S-adenosylhomocysteine nucleosidase (EC 3.2.2.9), encoded by k141_43_120.
- S-Adenosyl-L-homocysteine + H2O ⇌ Adenosine + L-Homocysteine in the cytosol. Adenosylhomocysteinase (EC 3.3.1.1), encoded by k141_21_31.
- L-Homocysteine + L-Serine → L-Cystathionine + H2O in the cytosol. Cystathionine beta synthase (EC 4.2.1.22), encoded by k141_25_75 or k141_43_277.
- L-Cystathionine + H2O → 2-Oxobutanoate + L-Cysteine + Ammonium in the cytosol. Cystathionine g lyase (EC 4.4.1.1), encoded by k141_43_276 or k141_7_222.
- O Acetyl L homoserine + L-Cysteine ⇌ Acetate + L-Cystathionine + H+ in the cytosol. Metb1 (rev) (EC 2.5.1.48), encoded by k141_43_276.
- Acetate + H+ + L-Homocysteine + Sulfite + Oxidized thioredoxin → O Acetyl L homoserine + Reduced thioredoxin + Thiosulfate in the cytosol. HCYSS2, encoded by k141_43_276.
- O Acetyl L homoserine + Methanethiol → Acetate + H+ + L-Methionine in the cytosol. O acetylhomoserine  thiol  lyase (EC 2.5.1.49), encoded by k141_43_276 or (k141_43_277 and k141_7_222).
- H2O + L-Methionine → 2-Oxobutanoate + Methanethiol + Ammonium in the cytosol. Methionine g lyase (EC 4.4.1.11), encoded by k141_43_276 or k141_7_222.
- Hydrogen peroxide + L-Methionine → H2O + L-Methionine Sulfoxide in the cytosol. Methionine oxidation (spontaneous), spontaneous (no gene).
- L-Methionine Sulfoxide + Reduced thioredoxin → H2O + L-Methionine + Oxidized thioredoxin in the cytosol. L-methionine-S-oxide reductase (EC 1.8.4.13, 1.8.4.14), encoded by k141_6_77 or k141_7_120 or (k141_6_77 and k141_7_120).
- Hydrogen peroxide + L-Methionine → H2O + L-methionine-R-sulfoxide in the cytosol. Methionine oxidation 2 (spontaneous), spontaneous (no gene).
- L-methionine-R-sulfoxide + Reduced thioredoxin → H2O + L-Methionine + Oxidized thioredoxin in the cytosol. L-methionine-R-sulfoxide reductase (EC 1.8.4.14), encoded by k141_25_46 or k141_6_77 or k141_7_120 or (k141_6_77 and k141_7_120).
- L-Homocysteine + 5 Methyltetrahydropteroyltri L glutamate C25H36N8O12 ⇌ Tetrahydropteroyltri L glutamate C24H34N8O12 + L-Methionine in the cytosol. MS_1, encoded by k141_37_93.
- O Acetyl L homoserine + Hydrogen sulfide → Acetate + H+ + L-Homocysteine in the cytosol. O acetylhomoserine  thiol  lyase (EC 2.5.1.49), encoded by k141_43_276 or k141_7_222.
- S-Adenosyl-L-methionine + L-Homocysteine → S-Adenosyl-L-homocysteine + H+ + L-Methionine in the cytosol. Homocysteine S-methyltransferase (EC 2.1.1.10), encoded by k141_43_232 or k141_7_73.
- 5-Methyltetrahydrofolate + L-Homocysteine → H+ + L-Methionine + 5,6,7,8-Tetrahydrofolate in the cytosol. Methionine synthase (EC 2.1.1.13), encoded by k141_27_7 or k141_43_232 or (k141_27_7 and k141_43_232).
- L-Homocysteine + 5 Methyltetrahydropteroyltri L glutamate C25H36N8O12 → Tetrahydropteroyltri L glutamate C24H34N8O12 + L-Methionine in the cytosol. 5 methyltetrahydropteroyltriglutamate homocysteine S methyltransferase (EC 2.1.1.14), encoded by k141_27_7.
- Hydrogen sulfide + O-Succinyl-L-homoserine ⇌ L-Homocysteine + Succinate + H+ in the cytosol. O succinylhomoserine lyase  H2S (EC 2.5.1.-, 2.5.1.48), encoded by k141_43_276 or k141_7_222.
- Hydrogen sulfide + O-Succinyl-L-homoserine ⇌ H+ + L-Homocysteine + Succinate in the cytosol. O-succinylhomoserine lyase (H2S) (EC 2.5.1.-, 2.5.1.48), encoded by k141_43_276.
- L-Cystathionine + H2O → L-Homocysteine + Ammonium + Pyruvate in the cytosol. Cystathionine b-lyase (EC 4.4.1.8), encoded by k141_43_276 or k141_43_376 or k141_43_75 or k141_7_222.
- L-Cysteine + O-Succinyl-L-homoserine → L-Cystathionine + H+ + Succinate in the cytosol. O-succinylhomoserine lyase (L-cysteine) (EC 2.5.1.48), encoded by k141_43_276 or k141_7_222.
- Acetyl-CoA + L-Homoserine → O Acetyl L homoserine + CoA in the cytosol. Homoserine O trans acetylase (EC 2.3.1.31), encoded by k141_37_188 or k141_43_276.
- H2O + O-Succinyl-L-homoserine → 2-Oxobutanoate + H+ + Ammonium + Succinate in the cytosol. O succinylhomoserine lyase  elimination   reversible (EC 2.5.1.48, 4.2.99.9), encoded by k141_43_276 or k141_7_222.